A KEGG organism pathway
Organism: Chlamydia pecorum W73 (Prokaryotes > Bacteria > Chlamydiota > Chlamydia)
Genes are placed on KEGG's reference pathway by orthology. The organism may not use every step.

Reaction sequence 1:
(1) L-Glutamate => L-Glutamyl-tRNA(Glu). tRNA(Glu) + L-Glutamate + ATP <=> L-Glutamyl-tRNA(Glu) + Diphosphate + AMP (R05578, EC 6.1.1.17). Catalysed by glutamyl-tRNA synthetase: gltX (CPE2_0188).
(2) L-Glutamyl-tRNA(Glu) => (S)-4-Amino-5-oxopentanoate. L-Glutamyl-tRNA(Glu) + NADPH + H+ <=> (S)-4-Amino-5-oxopentanoate + tRNA(Glu) + NADP+ (R04109, EC 1.2.1.70). Catalysed by glutamyl-tRNA reductase: hemA (CPE2_0030).
(3) (S)-4-Amino-5-oxopentanoate => 5-Aminolevulinate. 5-Aminolevulinate <=> (S)-4-Amino-5-oxopentanoate (R02272, EC 5.4.3.8). Catalysed by glutamate-1-semialdehyde 2,1-aminomutase: hemL (CPE2_0603).
(4) 5-Aminolevulinate => Porphobilinogen. 2 5-Aminolevulinate <=> Porphobilinogen + 2 H2O (R00036, EC 4.2.1.24). Catalysed by porphobilinogen synthase: hemB (CPE2_0001).
(5) Porphobilinogen => Hydroxymethylbilane. 4 Porphobilinogen + H2O <=> Hydroxymethylbilane + 4 Ammonia (R00084, EC 2.5.1.61). Catalysed by hydroxymethylbilane synthase: hemC (CPE2_0331).
(6) Hydroxymethylbilane => Uroporphyrinogen III. Hydroxymethylbilane <=> Uroporphyrinogen III + H2O (R03165, EC 4.2.1.75). Catalysed by uroporphyrinogen-III synthase: hemD (CPE2_0228).
(7) Uroporphyrinogen III => Coproporphyrinogen III. Uroporphyrinogen III <=> Coproporphyrinogen III + 4 CO2 (R03197, EC 4.1.1.37). Catalysed by uroporphyrinogen decarboxylase: hemE (CPE2_0834).
(8) Coproporphyrinogen III => Protoporphyrinogen IX. Coproporphyrinogen III + 2 S-Adenosyl-L-methionine <=> Protoporphyrinogen IX + 2 CO2 + 2 L-Methionine + 2 5'-Deoxyadenosine (R06895, EC 1.3.98.3). Catalysed by oxygen-independent coproporphyrinogen III oxidase: hemN_1 (CPE2_0835).
(9) Protoporphyrinogen IX => Protoporphyrin. Protoporphyrinogen IX + 3 Oxygen <=> Protoporphyrin + 3 Hydrogen peroxide (R03222, EC 1.3.3.4). Catalysed by protoporphyrinogen/coproporphyrinogen III oxidase: hemG (CPE2_0836).
(10) Protoporphyrin => Heme. Protoporphyrin + Fe2+ <=> Heme + 2 H+ (R00310, EC 4.98.1.1). Catalysed by protoporphyrin/coproporphyrin ferrochelatase: hemH (CPE2_0142).

Reaction sequence 2 (genes listed for only part of it):
(1) L-Glutamyl-tRNA(Glu) => (S)-4-Amino-5-oxopentanoate. Reaction R04109 (hemA), as in step 2 of reaction sequence 1.
(2) (S)-4-Amino-5-oxopentanoate => 5-Aminolevulinate. Reaction R02272 (hemL), as in step 3 of reaction sequence 1.
(3) 5-Aminolevulinate => Porphobilinogen. Reaction R00036 (hemB), as in step 4 of reaction sequence 1.
(4) Porphobilinogen => Hydroxymethylbilane. Reaction R00084 (hemC), as in step 5 of reaction sequence 1.
(5) Hydroxymethylbilane => Uroporphyrinogen III. Reaction R03165 (hemD), as in step 6 of reaction sequence 1.
(6) Uroporphyrinogen III => Coproporphyrinogen III. Reaction R03197 (hemE), as in step 7 of reaction sequence 1.
(7) Coproporphyrinogen III => Coproporphyrin III. Coproporphyrinogen III + 3 Oxygen <=> Coproporphyrin III + 3 Hydrogen peroxide (R04178, EC 1.3.3.15). Catalysed by protoporphyrinogen/coproporphyrinogen III oxidase: hemG.
(8) Coproporphyrin III => Fe-coproporphyrin III. Fe-coproporphyrin III + 2 H+ <=> Coproporphyrin III + Fe2+ (R11329, EC 4.99.1.9). Catalysed by protoporphyrin/coproporphyrin ferrochelatase: hemH.
(9) Fe-coproporphyrin III => Heme. Reaction R11522. No gene is listed for this step.

Further reactions:
* Uroporphyrinogen I => Coproporphyrinogen I. Uroporphyrinogen I <=> Coproporphyrinogen I + 4 CO2 (R04972, EC 4.1.1.37). Catalysed by uroporphyrinogen decarboxylase: hemE.

This pathway is Porphyrin metabolism - Chlamydia pecorum W73.
KEGG pathway cper00860
Class: Metabolism > Metabolism of cofactors and vitamins

Porphyrins are a group of chemical compounds with the backbone ring structure consisting of four linked pyrrole units. Metal complexes of porphyrins, as well as those of corrinoids with the one-carbon shorter ring structure, play important biological roles. They include iron-containing heme, magnesium-containing chlorophyll, nickel-containing coenzyme F430 and cobalt-containing cobamide (such as vitamin B12 coenzyme) as shown in this map.

Modules complete in this genome:
* Heme biosynthesis, plants and bacteria, glutamate => heme (M00121)
